One subsystem of AGORA2 Klebsiella pneumoniae subsp pneumoniae KPNIH16, a genome-scale metabolic model of Klebsiella pneumoniae subsp pneumoniae KPNIH16, version 2.01: 5 reactions and 7 genes.
Reactions are grouped by the subsystem they have in other AGORA2 strains.

reaction | equation | compartment | EC | gene rule | PMID
GD1b synthase | CMP-N-acetyl-beta-neuraminate(2-) + ganglioside GM1 ⇌ CMP + GD1b + proton | cytoplasm | - | WP_004151341.1 or KPNIH16_RS23455 | -
GD2 synthase | N-Acetyl-D-galactosaminyl-1,4-beta-N-acetylneuraminyl-2,3-alpha-D- galactosyl-1,4-beta-D-glucosylceramide + CMP-N-acetyl-beta-neuraminate(2-) ⇌ CMP + GD2 + proton | cytoplasm | - | WP_004151341.1 or KPNIH16_RS23455 | -
GQ1 synthase | CMP-N-acetyl-beta-neuraminate(2-) + GT1a ⇌ CMP + GQ1 + proton | cytoplasm | - | KPNIH16_RS23455 or WP_004151341.1 | -
GT1b synthase | CMP-N-acetyl-beta-neuraminate(2-) + N-acetylneuraminosyl-D-galactosyl-N-acetyl-D-galactosaminyl-(N-acetylneuraminosyl)-D-galactosyl-D-glucosylceramide dianion ⇌ CMP + GT1b + proton | cytoplasm | - | WP_004151341.1 or KPNIH16_RS23455 | -
Sialidase, Cytosol (Neu2) | GT1b + Water → N-acetylneuraminate + GD1b | cytoplasm | - | KPNIH16_RS13110 or KPNIH16_RS19340 or KPNIH16_RS18550 or WP_004151964.1 or WP_002912825.1 | -

Subsystem: O-glycan degradation